reduced_model_S22 (LewisLabUCSD/iCHO3K): FATTY ACID METABOLISM (part 3 of 8)
Organism: an organism or community that the file does not name
1377 reactions and 130 genes.

- H+ + NADPH + 3-oxo-tetracosa-9,12,15,18-all-cis-tetraenoyl-coa <-> NADP+ + 3(s)-hydroxy-tetracosa-12,15,18,21-all-cis-tetraenoyl-coa in the cytosol. RE3154, no gene assigned.
- H+ + NADPH + 3-oxo-tetracosa-12,15,18,21-all-cis-tetraenoyl-coa <-> NADP+ + 3(s)-hydroxy-tetracosa-12,15,18,21-all-cis-tetraenoyl-coa in the cytosol. RE3175, no gene assigned.
- 3(s)-hydroxy-tetracosa-12,15,18,21-all-cis-tetraenoyl-coa <-> h2o + trans,cis,cis,cis,cis-2,12,15,18,21-tetracosapentaenoyl-coa in the cytosol. RE3176, no gene assigned.
- H+ + NADPH + trans,cis,cis,cis,cis-2,12,15,18,21-tetracosapentaenoyl-coa <-> NADP+ + all-cis-12,15,18,21-tetracosatetraenoyl-coa in the cytosol. RE3173, no gene assigned.
- atp c10h12n5o13p3 + CoA + 12z,15z,18z,21z-tetracosatetraenoic acid <-> amp c10h12n5o7p + diphosphate + all-cis-12,15,18,21-tetracosatetraenoyl-coa in the cytosol. Long-Chain-Fatty-Acid Coenzyme A Ligase, encoded by Acsl4 or Acsbg1 or Acsl3 or Acsbg2 or Slc27a2 or Acsl1 or Acsl6 or Acsl5.
- h2o + all-cis-12,15,18,21-tetracosatetraenoyl-coa -> H+ + CoA + 12z,15z,18z,21z-tetracosatetraenoic acid in the cytosol. Palmitoyl Coenzyme A Hydrolase, encoded by LOC100753222 or LOC100753824 or Acot7 or Baat or LOC100756541 or Them5 or Them4 or LOC100772859 or LOC100773433 or LOC118238884.
- l-carnitine + all-cis-12,15,18,21-tetracosatetraenoyl-coa <-> CoA + 12z,15z,18z,21z-tetracosatetraenoylcarnitine in the cytosol. Carnitine O-Palmitoyltransferase, encoded by Cpt1a or Cpt1c or Cpt1b.
- 3 H+ + 2 NADPH + octanoyl-acp + malonyl coa c24h33n7o19p3s -> h2o + co2 + 2 NADP+ + CoA + decanoyl-acp in the cytosol. fatty acid biosynthesis (n-C10:0ACP), encoded by Fasn.
- H+ + malonyl-[acyl-carrier protein] + decanoyl-acp -> co2 + acyl carrier protein + 3-oxododecanoyl-[acyl-carrier protein] in the cytosol. 3-oxoacyl-[acyl-carrier-protein] synthase (n-C12:0) (EC 2.3.1.86), encoded by Fasn.
- H+ + NADPH + 3-oxododecanoyl-[acyl-carrier protein] -> NADP+ + (r)-3-hydroxydodecanoyl-[acyl-carrier protein] in the cytosol. 3-oxoacyl-[acyl-carrier-protein] reductase (n-C12:0) (EC 1.1.1.100, 2.3.1.-, 2.3.1.85), encoded by Fasn.
- (r)-3-hydroxydodecanoyl-[acyl-carrier protein] -> h2o + trans-dodec-2-enoyl-[acyl-carrier protein] in the cytosol. (3R)-3-Hydroxybutanoyl-[Acyl-Carrier-Protein] Hydro-Lyase Fatty Acid Biosynthesis (EC 2.3.1.-, 2.3.1.85, 2.3.1.86), encoded by Fasn.
- H+ + NADPH + trans-dodec-2-enoyl-[acyl-carrier protein] -> NADP+ + dodecanoyl-acp (n-c12:0acp) in the cytosol. enoyl-[acyl-carrier-protein] reductase (NADPH) (n-C12:0) (EC 2.3.1.86), encoded by Fasn.
- H+ + malonyl-[acyl-carrier protein] + dodecanoyl-acp (n-c12:0acp) -> co2 + acyl carrier protein + 3-oxotetradecanoyl-[acyl-carrier protein] in the cytosol. 3-oxoacyl-[acyl-carrier-protein] synthase (n-C14:0) (EC 2.3.1.86), encoded by Fasn.
- H+ + NADPH + 3-oxotetradecanoyl-[acyl-carrier protein] -> NADP+ + (r)-3-hydroxytetradecanoyl-[acyl-carrier protein] in the cytosol. 3-oxoacyl-[acyl-carrier-protein] reductase (n-C14:0) (EC 1.1.1.100, 2.3.1.-, 2.3.1.85), encoded by Fasn.
- (r)-3-hydroxytetradecanoyl-[acyl-carrier protein] -> h2o + trans-tetradec-2-enoyl-[acyl-carrier protein] in the cytosol. 3-hydroxyacyl-[acyl-carrier-protein] dehydratase (n-C14:0) (EC 2.3.1.-, 2.3.1.85, 2.3.1.86), encoded by Fasn.
- H+ + NADPH + trans-tetradec-2-enoyl-[acyl-carrier protein] -> NADP+ + myristoyl-acp (n-c14:0acp) in the cytosol. enoyl-[acyl-carrier-protein] reductase (NADPH) (n-C14:0) (EC 2.3.1.86), encoded by Fasn.
- H+ + malonyl-[acyl-carrier protein] + myristoyl-acp (n-c14:0acp) -> co2 + acyl carrier protein + 3-oxohexadecanoyl-[acyl-carrier protein] in the cytosol. 3-oxoacyl-[acyl-carrier-protein] synthase (n-C16:0) (EC 2.3.1.86), encoded by Fasn.
- H+ + NADPH + 3-oxohexadecanoyl-[acyl-carrier protein] -> NADP+ + r-3-hydroxypalmitoyl-[acyl-carrier protein] in the cytosol. 3-oxoacyl-[acyl-carrier-protein] reductase (n-C16:0) (EC 1.1.1.100, 2.3.1.-, 2.3.1.85), encoded by Fasn.
- r-3-hydroxypalmitoyl-[acyl-carrier protein] -> h2o + trans-hexadec-2-enoyl-[acyl-carrier protein] in the cytosol. 3-hydroxyacyl-[acyl-carrier-protein] dehydratase (n-C16:0) (EC 2.3.1.-, 2.3.1.85, 2.3.1.86), encoded by Fasn.
- H+ + NADPH + trans-hexadec-2-enoyl-[acyl-carrier protein] -> NADP+ + palmitoyl-acp (n-c16:0acp) in the cytosol. enoyl-[acyl-carrier-protein] reductase (NADPH) (n-C16:0) (EC 1.3.1.10), encoded by Fasn.
- H+ + malonyl-[acyl-carrier protein] + palmitoyl-acp (n-c16:0acp) -> co2 + acyl carrier protein + 3-oxooctadecanoyl-[acyl-carrier protein] in the cytosol. 3-oxoacyl-[acyl-carrier-protein] synthase (n-C18:0) (EC 2.3.1.41), encoded by Fasn.
- H+ + NADPH + 3-oxooctadecanoyl-[acyl-carrier protein] -> NADP+ + (r)-3-hydroxyoctadecanoyl-[acyl-carrier protein] in the cytosol. 3-oxoacyl-[acyl-carrier-protein] reductase (n-C18:0) (EC 1.1.1.100), encoded by Fasn.
- (r)-3-hydroxyoctadecanoyl-[acyl-carrier protein] -> h2o + trans-octadec-2-enoyl-[acyl-carrier protein] in the cytosol. 3-hydroxyacyl-[acyl-carrier-protein] dehydratase (n-C18:0) (EC 2.3.1.-, 4.2.1.-, 4.2.1.61), encoded by Fasn.
- H+ + NADPH + trans-octadec-2-enoyl-[acyl-carrier protein] -> NADP+ + octadecanoyl-acp (n-c18:0acp) in the cytosol. enoyl-[acyl-carrier-protein] reductase (NADPH) (n-C18:0) (EC 1.3.1.10), encoded by Fasn.
- h2o + octadecanoyl-acp (n-c18:0acp) -> H+ + octadecanoate (n-c18:0) + acyl carrier protein in the cytosol. fatty-acyl-ACP hydrolase (EC 3.1.2.14), encoded by Fasn.
- acetyl-coa + acyl carrier protein <-> CoA + acetyl-acp in the cytosol. Acetyl-CoA ACP transacylase (EC 2.3.1.-, 2.3.1.179, 2.3.1.180), encoded by Fasn.
- H+ + malonyl-[acyl-carrier protein] + acetyl-acp -> co2 + acyl carrier protein + acetoacetyl-acp in the cytosol. Acyl-[acyl-carrier-protein]:malonyl-[acyl-carrier-protein] C-acyltransferase (decarboxylating), encoded by Fasn.
- propanoyl-coa + acyl carrier protein -> CoA + propanoyl-acp in the cytosol. Fatty-Acid Synthase, encoded by Fasn.
- H+ + malonyl-[acyl-carrier protein] + propanoyl-acp -> co2 + acyl carrier protein + 3-oxopentanoyl-acp in the cytosol. Fatty-Acid Synthase, encoded by Fasn.
- acyl carrier protein + malonyl coa c24h33n7o19p3s <-> CoA + malonyl-[acyl-carrier protein] in the cytosol. Malonyl-CoA-ACP transacylase (EC 2.3.1.-, 2.3.1.0, 2.3.1.39), encoded by Fasn.
- H+ + malonyl-[acyl-carrier protein] + octanoyl-acp -> co2 + acyl carrier protein + 3-oxodecanoyl-[acyl-carrier protein] in the cytosol. 3-oxoacyl-[acyl-carrier-protein] synthase (n-C10:0) (EC 2.3.1.86), encoded by Fasn.
- H+ + NADPH + 3-oxodecanoyl-[acyl-carrier protein] -> NADP+ + (r)-3-hydroxydecanoyl-[acyl-carrier protein] in the cytosol. 3-oxoacyl-[acyl-carrier-protein] reductase (n-C10:0) (EC 1.1.1.100, 2.3.1.-, 2.3.1.85), encoded by Fasn.
- (r)-3-hydroxydecanoyl-[acyl-carrier protein] -> h2o + trans-dec-2-enoyl-[acyl-carrier protein] in the cytosol. 3-hydroxyacyl-[acyl-carrier-protein] dehydratase (n-C10:0) (EC 2.3.1.-, 2.3.1.85, 2.3.1.86), encoded by Fasn.
- H+ + NADPH + trans-dec-2-enoyl-[acyl-carrier protein] -> NADP+ + decanoyl-acp in the cytosol. enoyl-[acyl-carrier-protein] reductase (NADPH) (n-C10:0) (EC 2.3.1.86), encoded by Fasn.
- 3 H+ + 2 NADPH + decanoyl-acp + malonyl coa c24h33n7o19p3s -> h2o + co2 + 2 NADP+ + CoA + dodecanoyl-acp (n-c12:0acp) in the cytosol. fatty-acid biosynthesis (n-C12:0ACP), encoded by Fasn.
- h2o + dodecanoyl-acp (n-c12:0acp) -> H+ + dodecanoate (n-c12:0) + acyl carrier protein in the cytosol. fatty-acyl-ACP hydrolase, encoded by Fasn or Olah.
- atp c10h12n5o13p3 + CoA + dodecanoate (n-c12:0) -> amp c10h12n5o7p + diphosphate + dodecanoyl-coa (n-c12:0coa) in the cytosol. fatty-acid--CoA ligase (n-C12:0), encoded by Acsl1 or Acsl3.
- l-carnitine + dodecanoyl-coa (n-c12:0coa) <-> CoA + Lauroylcarnitine in the cytosol. Production of Dodecanoylcarnitine, encoded by Cpt1a or Cpt1b or Cpt1c.
- CoA + Lauroylcarnitine <-> l-carnitine + dodecanoyl-coa (n-c12:0coa) in the cytosol. Carnitine O-Palmitoyltransferase, encoded by Cpt1a or Cpt1c or Cpt1b.
- arachidyl coenzyme a + l-carnitine <-> CoA + arachidyl carnitine in the cytosol. carnitine transferase, encoded by Cpt1c or Cpt1b or Cpt1a.
- arachidyl carnitine [cytosol] -> arachidyl carnitine [mitochondrion]. transport into the mitochondria (carnitine), encoded by Slc25a20.
- CoA + arachidyl carnitine -> l-carnitine + arachidyl coenzyme a in the mitochondrion. carnitine transferase, encoded by Cpt2.
- h2o + CoA + NAD+ + FAD + arachidyl coenzyme a -> acetyl-coa + H+ + NADH + FADH2 + stearoyl-coa (n-c18:0coa) in the mitochondrion. Beta oxidation of long chain fatty acid, encoded by Acadm or Acadl or (Acadvl and Hadha and Hadhb and Decr1 and Eci1) or LOC100773350 or Eci2.
- h2o + CoA + NAD+ + FAD + stearoyl-coa (n-c18:0coa) -> acetyl-coa + H+ + NADH + FADH2 + palmitoyl-coa (n-c16:0coa) in the mitochondrion. Beta oxidation of long chain fatty acid, encoded by Acadl and (Echs1 or Hadh or Hadha) and (Acaa2 or Hadhb).
- h2o + FAD + stearoyl-coa (n-c18:0coa) -> FADH2 + 3-hydroxyoctadecanoyl-coa(4-) in the mitochondrion. Fatty Acid Beta Oxidation (C18->C18Oh), Mitochondrial, encoded by (Acadl or Acadvl) and Hadha.
- h2o + trans-octadec-2-enoyl-coa <-> 3-hydroxyoctadecanoyl-coa(4-) in the mitochondrion. 3-hydroxyacyl-CoA dehydratase (n-C18:0), encoded by Hadha.
- NAD+ + 3-hydroxyoctadecanoyl-coa(4-) -> H+ + NADH + 3-oxooctadecanoyl-coa(4-) in the mitochondrion. 3-hydroxyacyl-CoA dehydrogenase (n-C18:0), encoded by Hadha or Hadh.
- CoA + 3-oxooctadecanoyl-coa(4-) -> acetyl-coa + palmitoyl-coa (n-c16:0coa) in the mitochondrion. acetyl-CoA C-acyltransferase (n-C18:0), encoded by Acaa2 or Hadhb.
- 3-hydroxyoctadecanoyl-coa(4-) [mitochondrion] <-> 3-hydroxyoctadecanoyl-coa(4-) [cytosol]. Transport of (S)-3-Hydroxyoctadecanoyl Coenzyme A from Mitochondria into the Cytosol, encoded by Dbi.
- 3-hydroxyoctadecanoyl-coa(4-) -> h2o + trans-octadec-2-enoyl-coa in the cytosol. Very-Long-Chain (3R)-3-Hydroxyacyl Coenzyme A Dehydratase, encoded by Hacd3 or Higd2a or Hacd1 or Hacd4 or Hacd2.
- h2o + trans-octadec-2-enoyl-coa -> H+ + CoA + elaidic acid in the cytosol. acyl-CoA thioesterase (C18:12), encoded by Acot7 or Acot11 or Acot13 or Acot12 or Them4.
- atp c10h12n5o13p3 + CoA + elaidic acid -> amp c10h12n5o7p + diphosphate + trans-octadec-2-enoyl-coa in the cytosol. fatty-acid--CoA ligase, encoded by Acsl1 or Acsl3 or Acsbg1 or Acsl4 or Acsl6 or LOC100772169 or Acsbg2 or Acsl5 or LOC100773414 or Slc27a3.
- l-carnitine + trans-octadec-2-enoyl-coa <-> CoA + elaidic carnitine in the cytosol. carnitine O-palmitoyltransferase, encoded by Cpt1c or Cpt1b or Cpt1a.
- elaidic carnitine [cytosol] -> elaidic carnitine [mitochondrion]. transport into the mitochondria (carnitine), encoded by Slc25a20.
- CoA + elaidic carnitine -> l-carnitine + trans-octadec-2-enoyl-coa in the mitochondrion. carnitine fatty-acyl transferase (elaidic carnitine), encoded by Cpt2.
- h2o + CoA + NAD+ + FAD + trans-octadec-2-enoyl-coa -> acetyl-coa + H+ + NADH + FADH2 + 7e-hexadecenoyl coenzyme a in the mitochondrion. Beta oxidation fatty acid, encoded by (Acadl or Acadvl) and Hadha and Hadhb.
- h2o + CoA + NAD+ + FAD + 7e-hexadecenoyl coenzyme a -> acetyl-coa + H+ + NADH + FADH2 + (5E)-tetradecenoyl-CoA in the mitochondrion. Beta oxidation fatty acid, encoded by (Acadvl or Acadl) and Hadha and Hadhb.
- h2o + CoA + NAD+ + FAD + (5E)-tetradecenoyl-CoA -> acetyl-coa + H+ + NADH + FADH2 + (3e)c12:1 fatty acyl-coa, derived from c18:1 in the mitochondrion. Beta oxidation fatty acid, encoded by Acadl and Hadha and Hadhb.
- h2o + CoA + NAD+ + (3e)c12:1 fatty acyl-coa, derived from c18:1 -> acetyl-coa + H+ + NADH + decanoyl-coa (n-c10:0coa) in the mitochondrion. Beta oxidation fatty acid, encoded by (Eci1 or LOC100773350 or Eci2) and Hadha and Hadhb.
- l-carnitine + 9e-octadecenoic acid <-> CoA + elaidic carnitine in the cytosol. Carnitine O-Palmitoyltransferase, encoded by Cpt1a or Cpt1c or Cpt1b.
- atp c10h12n5o13p3 + CoA + elaidic acid <-> amp c10h12n5o7p + diphosphate + 9e-octadecenoic acid in the cytosol. Long-Chain-Fatty-Acid Coenzyme A Ligase, encoded by Acsl4 or Acsbg1 or Acsl3 or Acsbg2 or Slc27a2 or Acsl1 or Acsl6 or Acsl5.
- h2o + 9e-octadecenoic acid -> H+ + CoA + elaidic acid in the cytosol. Palmitoyl Coenzyme A Hydrolase, encoded by LOC100753222 or LOC100753824 or Acot7 or Baat or LOC100756541 or Them5 or Them4 or LOC100772859 or LOC100773433 or LOC118238884.
- FAD + stearoyl-coa (n-c18:0coa) -> FADH2 + trans-octadec-2-enoyl-coa in the mitochondrion. acyl-CoA dehydrogenase (n-C18:0), encoded by Acadm or Acadl or Acadvl or Acad9.
- h2o + stearoyl-coa (n-c18:0coa) -> CoA + H+ + octadecanoate (n-c18:0) in the mitochondrion. mitochondrial acyl-CoA thioesterase (C18:0) (EC 3.1.2.2), encoded by Acot7 or Acot12 or Acot9 or Acot13.
- FAD + arachidyl coenzyme a -> FADH2 + trans-2-icosenoyl-CoA(4-) in the mitochondrion. acyl-CoA dehydrogenase (n-C20:0), encoded by Acadm or Acadl or Acadvl or Acad9.
- h2o + trans-2-icosenoyl-CoA(4-) <-> 3-hydroxyeicosanoyl-coa (4-) in the mitochondrion. 3-hydroxyacyl-CoA dehydratase (n-C20:0), encoded by Hadha.
- NAD+ + 3-hydroxyeicosanoyl-coa (4-) -> H+ + NADH + 3-oxoicosanoyl-coa(4-) in the mitochondrion. 3-hydroxyacyl-CoA dehydrogenase (n-C20:0), encoded by Hadha or Hadh.
- CoA + 3-oxoicosanoyl-coa(4-) -> acetyl-coa + stearoyl-coa (n-c18:0coa) in the mitochondrion. acetyl-CoA C-acyltransferase (n-C20:0), encoded by Acaa2 or Hadhb.
- h2o + arachidyl coenzyme a <-> CoA + H+ + arachidate in the mitochondrion. RE0577, encoded by LOC100772859 or Acot7.
- l-carnitine + palmitoyl-coa (n-c16:0coa) <-> CoA + L-Palmitoylcarnitine in the cytosol. production of Palmitoylcarnitine (EC 2.3.1.21), encoded by Cpt1c or Cpt1b or Cpt1a.
- L-Palmitoylcarnitine [cytosol] -> L-Palmitoylcarnitine [mitochondrion]. C160 transport into the mitochondria, encoded by Slc25a20.
- l-carnitine + hexadec-2-enoyl-CoA <-> CoA + Hexadecenoyl carnitine in the cytosol. Palmitoyl-CoA:L-carnitine O-palmitoyltransferase Fatty acid metabolism EC:2.3.1.21, encoded by Cpt1c or Cpt1b or Cpt1a.
- Hexadecenoyl carnitine [cytosol] -> Hexadecenoyl carnitine [mitochondrion]. C161 transport into the mitochondria, encoded by Slc25a20.
- CoA + Hexadecenoyl carnitine -> l-carnitine + hexadec-2-enoyl-CoA in the mitochondrion. transport of Hexadecenoyl-CoA into mitochondrial matrix, encoded by Cpt2.
- l-carnitine + trans-hexadec-2-enoyl-coa <-> CoA + trans-hexadec-2-enoyl carnitine in the cytosol. carnitine O-palmitoyltransferase, encoded by Cpt1c or Cpt1b or Cpt1a.
- trans-hexadec-2-enoyl carnitine [cytosol] -> trans-hexadec-2-enoyl carnitine [mitochondrion]. C161 transport into the mitochondria, encoded by Slc25a20.
- CoA + trans-hexadec-2-enoyl carnitine -> l-carnitine + trans-hexadec-2-enoyl-coa in the mitochondrion. C161 transport into the mitochondria, encoded by Cpt2.
- l-carnitine + 7z-hexadecenoyl coenzyme a <-> CoA + trans-hexadec-2-enoyl carnitine in the cytosol. Carnitine O-Palmitoyltransferase, encoded by Cpt1a or Cpt1c or Cpt1b.
- l-carnitine + stearoyl-coa (n-c18:0coa) <-> CoA + stearoylcarnitine in the cytosol. production of stearoylcarnitine, encoded by Cpt1c or Cpt1b or Cpt1a.
- stearoylcarnitine [cytosol] -> stearoylcarnitine [mitochondrion]. C180 transport into the mitochondria, encoded by Slc25a20.
- CoA + stearoylcarnitine -> l-carnitine + stearoyl-coa (n-c18:0coa) in the mitochondrion. carnitine O-stearoyl transferase, encoded by Cpt2.
- l-carnitine + octadecenoyl-coa (n-c18:1coa) <-> CoA + octadecenoyl carnitine in the cytosol. transport of Octadecenoyl-CoA into mitochondrial matrix, encoded by Cpt1c or Cpt1b or Cpt1a.
- octadecenoyl carnitine [cytosol] -> octadecenoyl carnitine [mitochondrion]. C181 transport into the mitochondria, encoded by Slc25a20.
- CoA + octadecenoyl carnitine -> l-carnitine + octadecenoyl-coa (n-c18:1coa) in the mitochondrion. transport of Octadecenoyl-CoA into mitochondrial matrix, encoded by Cpt2.
- h2o + CoA + NAD+ + FAD + octadecenoyl-coa (n-c18:1coa) -> acetyl-coa + H+ + NADH + FADH2 + 7z-hexadecenoyl coenzyme a in the mitochondrion. Beta oxidation fatty acid, encoded by (Acadl or Acadvl) and Hadha and Hadhb.
- FAD + octadecenoyl-coa (n-c18:1coa) -> FADH2 + (2E,9Z)-octadecadienoyl-CoA(4-) in the mitochondrion. Long-Chain-Acyl Coenzyme A Dehydrogenase, encoded by Acadl or Acad9.
- l-carnitine + 13z-octadecenoyl coenzyme a <-> CoA + octadecenoyl carnitine in the cytosol. Carnitine O-Palmitoyltransferase, encoded by Cpt1a or Cpt1c or Cpt1b.
- c20:4-coa + l-carnitine <-> CoA + c20:4 carnitine in the cytosol. carnitine C20:4 transferase, encoded by Cpt1c or Cpt1b or Cpt1a.
- c20:4 carnitine [cytosol] -> c20:4 carnitine [mitochondrion]. arachidonic acid transport into the mitochondria, encoded by Slc25a20.
- CoA + c20:4 carnitine -> c20:4-coa + l-carnitine in the mitochondrion. arachidonic acid transport into the mitochondria, encoded by Cpt2.
- cervonyl coenzyme a + l-carnitine <-> CoA + cervonyl carnitine in the cytosol. carnitine C22:6 transferase, encoded by Cpt1c or Cpt1b or Cpt1a.
- cervonyl carnitine [cytosol] -> cervonyl carnitine [mitochondrion]. C226 transport into the mitochondria, encoded by Slc25a20.
- CoA + cervonyl carnitine -> l-carnitine + cervonyl coenzyme a in the mitochondrion. C226 transport into the mitochondria, encoded by Cpt2.
- FAD + cervonyl coenzyme a -> FADH2 + (2E,4Z,7Z,10Z,13Z,16Z,19Z)-docosaheptaenoyl-coenzyme A in the mitochondrion. acyl-CoA dehydrogenase (n-3,C22:6), encoded by Acadvl.
- h2o + (2E,4Z,7Z,10Z,13Z,16Z,19Z)-docosaheptaenoyl-coenzyme A <-> 3(s)-hydroxy-docosa-7,10,13,16-all-cis-tetraenoyl-coa in the mitochondrion. 3-hydroxyacyl-CoA dehydratase (n-3,C22:6), encoded by Hadha.
- NAD+ + 3(s)-hydroxy-docosa-7,10,13,16-all-cis-tetraenoyl-coa -> H+ + NADH + (7Z,10Z,13Z,16Z)-3-oxodocosatetraenoyl-CoA(4-) in the mitochondrion. 3-hydroxyacyl-CoA dehydrogenase (n-3,C22:6), encoded by Hadha.
- CoA + (7Z,10Z,13Z,16Z)-3-oxodocosatetraenoyl-CoA(4-) -> acetyl-coa + timnodonyl coenzyme a in the mitochondrion. acetyl-CoA C-acyltransferase (n-3,C22:6), encoded by Acaa2 or Hadhb.
- h2o + cervonyl coenzyme a -> CoA + H+ + cervonic acid, c22:6 n-3 in the mitochondrion. acyl-coenzyme A thioesterase (n-C22:6CoA), encoded by Acot7 or Acot11 or Acot13 or Acot12 or Them4.
- 10 h2o + 10 CoA + 10 NAD+ + 4 FAD + cervonyl coenzyme a -> 11 acetyl-coa + 10 H+ + 10 NADH + 4 FADH2 in the mitochondrion. Beta Oxidation of Long Chain Fatty Acid, encoded by Acads or Acadm.
- FAD + cervonyl coenzyme a -> FADH2 + 2,4,7,10,13,16,19-docosaheptenoyl coenzyme a in the mitochondrion. Fatty Acid Beta Oxidation (C22:6->C22:7), Mitochondrial, encoded by Acadvl.
- H+ + NADPH + 2,4,7,10,13,16,19-docosaheptenoyl coenzyme a -> NADP+ + 3,7,10,13,16,19-docosahexenoyl coenzyme a in the mitochondrion. Fatty Acid Beta Oxidation (C22:7->C22:6), Mitochondrial, encoded by Decr1.
- 3,7,10,13,16,19-docosahexenoyl coenzyme a -> (2E,7Z,10Z,13Z,16Z,19Z)-docosahexaenoyl-coenzyme A in the mitochondrion. Isomerization (C22:6), Mitochondrial, encoded by Eci1.
- h2o + CoA + NAD+ + (2E,7Z,10Z,13Z,16Z,19Z)-docosahexaenoyl-coenzyme A -> acetyl-coa + H+ + NADH + (5Z,8Z,11Z,14Z,17Z)-icosapentaenoyl-CoA(4-) in the mitochondrion. Fatty Acid Beta Oxidation (C22:6->C20:5), Mitochondrial, encoded by Acadvl and Hadha and Hadhb.
- h2o + (5Z,8Z,11Z,14Z,17Z)-icosapentaenoyl-CoA(4-) -> CoA + H+ + 5,8,11,14,17-eicosapentenoic acid in the mitochondrion. Hydrolysis of 5, 8, 11, 14, 17-Eicosapentenoylcoa to 5, 8, 11, 14, 17-Eicosapentenoic Acid, encoded by LOC100753522 or Acot7 or LOC100761464 or Acot13.
- h2o + CoA + NAD+ + FAD + (5Z,8Z,11Z,14Z,17Z)-icosapentaenoyl-CoA(4-) -> acetyl-coa + H+ + NADH + FADH2 + (3z,6z,9z,12z,15z)-octadecapentaenoyl-coa (c18:5 fatty acyl-coa, derived from c20:5) in the mitochondrion. Fatty Acid Beta Oxidation (C20:5->C18:5), Mitochondrial, encoded by Acadvl and Hadha and Hadhb.
- l-carnitine + clupanodonyl coa <-> CoA + clupanodonyl carnitine in the cytosol. carnitine O-palmitoyltransferase, encoded by Cpt1c or Cpt1b or Cpt1a.
- clupanodonyl carnitine [cytosol] -> clupanodonyl carnitine [mitochondrion]. transport into the mitochondria (carnitine), encoded by Slc25a20.
- CoA + clupanodonyl carnitine -> l-carnitine + clupanodonyl coa in the mitochondrion. carnitine transferase, encoded by Cpt2.
- FAD + clupanodonyl coa -> FADH2 + 2-trans-7,10,13,16,19-all-cis-docosahexaenoyl-coa in the mitochondrion. acyl-CoA dehydrogenase (n-3,C22:5), encoded by Acadvl.
- h2o + 2-trans-7,10,13,16,19-all-cis-docosahexaenoyl-coa <-> 3(s)-hydroxy-docosa-7,10,13,16,19-all-cis-pentaenoyl-coa in the mitochondrion. 3-hydroxyacyl-CoA dehydratase (n-3,C22:5), encoded by Hadha.
- NAD+ + 3(s)-hydroxy-docosa-7,10,13,16,19-all-cis-pentaenoyl-coa -> H+ + NADH + 3-oxo-docosa-7,10,13,16,19-all-cis-pentaenoyl-coa in the mitochondrion. 3-hydroxyacyl-CoA dehydrogenase (n-3,C22:5), encoded by Hadha.
- CoA + 3-oxo-docosa-7,10,13,16,19-all-cis-pentaenoyl-coa -> acetyl-coa + timnodonyl coenzyme a in the mitochondrion. acetyl-CoA C-acyltransferase (n-3,C22:5), encoded by Acaa2 or Hadhb.
- 10 h2o + 10 CoA + 10 NAD+ + 5 FAD + clupanodonyl coa -> 11 acetyl-coa + 10 H+ + 10 NADH + 5 FADH2 in the mitochondrion. Enoyl Coenzyme A Hydratase, encoded by Hsd17b10 or Acadvl or Acadl or Acadm or Echs1 or Hadhb or Acaa2 or Acad9.
- l-carnitine + dihomo-gamma-linolenyl coenzyme a <-> CoA + O-dihomo-gamma-linolenyl-L-carnitine in the cytosol. carnitine O-palmitoyltransferase, encoded by Cpt1c or Cpt1b or Cpt1a.
- O-dihomo-gamma-linolenyl-L-carnitine [cytosol] -> O-dihomo-gamma-linolenyl-L-carnitine [mitochondrion]. transport into the mitochondria (carnitine), encoded by Slc25a20.
- CoA + O-dihomo-gamma-linolenyl-L-carnitine -> l-carnitine + dihomo-gamma-linolenyl coenzyme a in the mitochondrion. carnitine fatty-acyl transferase (Dihomo-gamma-linolenyl carnitine), encoded by Cpt2.
- h2o + CoA + NAD+ + FAD + dihomo-gamma-linolenyl coenzyme a -> acetyl-coa + H+ + NADH + FADH2 + gamma-linolenoyl-coa in the mitochondrion. Beta oxidation of fatty acid, encoded by (Acadvl or Acadl) and Hadha and Hadhb.
- FAD + dihomo-gamma-linolenyl coenzyme a -> FADH2 + (2E,8Z,11Z,14Z)-icosatetraenoyl-CoA(4-) in the mitochondrion. acyl-CoA dehydrogenase (n-6,C20:3), encoded by Acadl or Acadvl or Acad9.
- l-carnitine + 4,8 dimethylnonanoyl-coa <-> CoA + 4,8 dimethylnonanoyl carnitine in the cytosol. carnitine O-palmitoyltransferase, encoded by Cpt1c or Cpt1b or Cpt1a.
- 4,8 dimethylnonanoyl carnitine [cytosol] -> 4,8 dimethylnonanoyl carnitine [mitochondrion]. 4,8 dimethylnonanoyl crn transport, encoded by Slc25a20.
- CoA + 4,8 dimethylnonanoyl carnitine -> l-carnitine + 4,8 dimethylnonanoyl-coa in the mitochondrion. carnitine fatty-acyl transferase (4,8 dimethylnonanoyl carnitine), encoded by Cpt2.
- 4,8 dimethylnonanoyl-coa <-> 4(s),8-dimethyl-nonanoyl-coa in the mitochondrion. alpha-Methylacyl-CoA racemase (dimethyl-nonanoyl-CoA), encoded by LOC100758278.
- FAD + 4(s),8-dimethyl-nonanoyl-coa -> FADH2 + 4(r),8-dimethyl-trans-2-nonenoyl coenzyme a in the mitochondrion. acyl-CoA dehydrogenase (dimethyl-nonanoyl-CoA), encoded by Acadl or Acadvl or Acad9.
- h2o + 4(r),8-dimethyl-trans-2-nonenoyl coenzyme a <-> 3(s)-hydroxy-4(r),8-dimethyl-nonanoyl-coa in the mitochondrion. 3-hydroxyacyl-CoA dehydratase (dimethyl-nonanoyl-CoA), encoded by Hadha.
- NAD+ + 3(s)-hydroxy-4(r),8-dimethyl-nonanoyl-coa -> H+ + NADH + 3-oxo-4(r),8-dimethyl-nonanoyl-coa in the mitochondrion. 3-hydroxyacyl-CoA dehydrogenase (dimethyl-nonanoyl-CoA), encoded by Hadha.
- CoA + 3-oxo-4(r),8-dimethyl-nonanoyl-coa -> acetyl-coa + 2,6 dimethylheptanoyl-coa in the mitochondrion. acetyl-CoA C-acyltransferase (dimethyl-nonanoyl-CoA), encoded by Acaa2 or Hadhb.
- 2,6 dimethylheptanoyl-coa <-> 2(s),6-dimethyl-heptanoyl-coa in the mitochondrion. alpha-Methylacyl-CoA racemase (dimethyl-heptanoyl-CoA), encoded by LOC100758278.
- FAD + 2(s),6-dimethyl-heptanoyl-coa -> FADH2 + 2,6-dimethyl-trans-2-heptenoyl coenzyme a in the mitochondrion. acyl-CoA dehydrogenase (dimethyl-heptanoyl-CoA), encoded by Acadl or Acadvl or Acad9.
- h2o + 2,6-dimethyl-trans-2-heptenoyl coenzyme a <-> 3(s)-hydroxy-2(s),6-dimethyl-heptanoyl-coa in the mitochondrion. 3-hydroxyacyl-CoA dehydratase (dimethyl-heptanoyl-CoA), encoded by Hadha.
- NAD+ + 3(s)-hydroxy-2(s),6-dimethyl-heptanoyl-coa -> H+ + NADH + 3-oxo-(2s)-methylisocapryloyl-coa in the mitochondrion. 3-hydroxyacyl-CoA dehydrogenase (dimethyl-heptanoyl-CoA), encoded by Hadha.
- CoA + 3-oxo-(2s)-methylisocapryloyl-coa -> propanoyl-coa + 4-methyl-pentanoyl-coa in the mitochondrion. acetyl-CoA C-acyltransferase (dimethyl-heptanoyl-CoA), encoded by Scp2 or Scp2d1.
- FAD + 4-methyl-pentanoyl-coa -> FADH2 + 4-methyl-trans-2-pentenoyl coenzyme a in the mitochondrion. acyl-CoA dehydrogenase (methyl-pentanoyl-CoA), encoded by Acadl or Acadvl or Acad9.
- h2o + 4-methyl-trans-2-pentenoyl coenzyme a <-> 3(s)-hydroxy-4-methyl-pentanoyl-coa in the mitochondrion. 3-hydroxyacyl-CoA dehydratase (methyl-pentanoyl-CoA), encoded by Hadha.
- NAD+ + 3(s)-hydroxy-4-methyl-pentanoyl-coa -> H+ + NADH + 3-oxo-4-methyl-pentanoyl-coa in the mitochondrion. 3-hydroxyacyl-CoA dehydrogenase (methyl-pentanoyl-CoA), encoded by Hadha.
- CoA + 3-oxo-4-methyl-pentanoyl-coa -> acetyl-coa + isobutyryl-coa in the mitochondrion. acetyl-CoA C-acyltransferase (methyl-pentanoyl-CoA), encoded by Acaa2 or Hadhb.
- FAD + 4-methyl-pentanoyl coenzyme a <-> FADH2 + 4-methyl-trans-2-pentenoyl coenzyme a in the mitochondrion. RE3186M, encoded by Acadm or Acadl or Acadsb or Acad11.
- h2o + 4-methyl-trans-2-pentenoyl coenzyme a <-> 3(s)-hydroxy-4-methyl-pentanoyl coenzyme a in the mitochondrion. Enoyl Coenzyme A Hydratase, encoded by Echs1 or Hadha or Ehhadh.
- NAD+ + 3(s)-hydroxy-4-methyl-pentanoyl coenzyme a <-> H+ + NADH + 3-oxo-4-methyl-pentanoyl coenzyme a in the mitochondrion. 3-Hydroxyacyl Coenzyme A Dehydrogenase, encoded by Hadha or Ehhadh or Hadh or Hsd17b10 or Hadhb.
- CoA + 3-oxo-(2s)-methylisocapryloyl coenzyme a <-> propanoyl-coa + 4-methyl-pentanoyl coenzyme a in the mitochondrion. Acetyl Coenzyme A C-Acyltransferase, encoded by Scp2.
- FAD + 2(s),6-dimethyl-heptanoyl coenzyme a <-> FADH2 + 2,6-dimethyl-trans-2-heptenoyl coenzyme a in the mitochondrion. RE3185M, encoded by Acadm or Acadl or Acadsb or Acad11.
- h2o + 2,6-dimethyl-trans-2-heptenoyl coenzyme a <-> 3(s)-hydroxy-2(s),6-dimethyl-heptanoyl coenzyme a in the mitochondrion. Enoyl Coenzyme A Hydratase, encoded by Echs1 or Hadha or Ehhadh.
- NAD+ + 3(s)-hydroxy-2(s),6-dimethyl-heptanoyl coenzyme a <-> H+ + NADH + 3-oxo-(2s)-methylisocapryloyl coenzyme a in the mitochondrion. 3-Hydroxyacyl Coenzyme A Dehydrogenase, encoded by Hadha or Ehhadh or Hadh or Hsd17b10 or Hadhb.
- NAD+ + 3(s)-hydroxy-4(r),8-dimethyl-nonanoyl coenzyme a <-> H+ + NADH + 3-oxo-4(r),8-dimethyl-nonanoyl-coa in the mitochondrion. 3-Hydroxyacyl Coenzyme A Dehydrogenase, encoded by Hadha or Ehhadh or Hadh or Hsd17b10 or Hadhb.
- FAD + 4,8 dimethylnonanoyl-coa <-> FADH2 + 4(r),8-dimethyl-trans-2-nonenoyl coenzyme a in the mitochondrion. RE3184M, encoded by Acadm or Acadl or Acadsb or Acad11.
- h2o + 4(r),8-dimethyl-trans-2-nonenoyl coenzyme a <-> 3(s)-hydroxy-4(r),8-dimethyl-nonanoyl coenzyme a in the mitochondrion. Enoyl Coenzyme A Hydratase, encoded by Echs1 or Hadha or Ehhadh.
- h2o + CoA + NAD+ + FAD + 4,8 dimethylnonanoyl-coa -> acetyl-coa + H+ + NADH + FADH2 + 2,6 dimethylheptanoyl-coa in the mitochondrion. Beta oxidation of long chain fatty acid, encoded by Acadm or Acadl or (Acadvl and Hadha and Hadhb and Decr1 and Eci1) or LOC100773350 or Eci2.
- FAD + 4,8 dimethylnonanoyl-coa -> 2 H+ + FADH2 + 4(r),8-dimethyl-trans-2-nonenoyl coenzyme a in the mitochondrion. Medium-Chain Acyl Coenzyme A Dehydrogenase, encoded by Acadl or Acadm.
- l-carnitine + eicosatetranoyl coenzyme a <-> CoA + eicosatetranoyl carnitine in the cytosol. carnitine O-palmitoyltransferase, encoded by Cpt1c or Cpt1b or Cpt1a.
- eicosatetranoyl carnitine [cytosol] -> eicosatetranoyl carnitine [mitochondrion]. transport into the mitochondria (carnitine), encoded by Slc25a20.
- CoA + eicosatetranoyl carnitine -> l-carnitine + eicosatetranoyl coenzyme a in the mitochondrion. carnitine fatty-acyl transferase (eicosatetranoyl carnitine), encoded by Cpt2.
- FAD + eicosatetranoyl coenzyme a -> FADH2 + eicosa-2e,8z,11z,14z,17z-pentaenoyl-coa in the mitochondrion. acyl-CoA dehydrogenase (n-3,C20:4), encoded by Acadvl.
- h2o + eicosa-2e,8z,11z,14z,17z-pentaenoyl-coa <-> 3(s)-hydroxy-all-cis-8,11,14,17-eicosatetraenoyl-coa in the mitochondrion. 3-hydroxyacyl-CoA dehydratase (n-3,C20:4), encoded by Hadha.
- NAD+ + 3(s)-hydroxy-all-cis-8,11,14,17-eicosatetraenoyl-coa -> H+ + NADH + 3-oxo-eicosa-8,11,14,17-all-cis-tetraenoyl-coa in the mitochondrion. 3-hydroxyacyl-CoA dehydrogenase (n-3,C20:4), encoded by Hadha.
- CoA + 3-oxo-eicosa-8,11,14,17-all-cis-tetraenoyl-coa -> acetyl-coa + stearidonyl coenzyme a in the mitochondrion. acetyl-CoA C-acyltransferase (n-3,C20:4), encoded by Acaa2 or Hadhb.
- h2o + CoA + NAD+ + FAD + eicosatetranoyl coenzyme a -> acetyl-coa + H+ + NADH + FADH2 + stearidonyl coenzyme a in the mitochondrion. Beta Oxidation Fatty Acid, encoded by (Acadvl or Acadl) and Hadha and Hadhb.
- 9 h2o + 9 CoA + 9 NAD+ + 5 FAD + eicosatetranoyl coenzyme a -> 10 acetyl-coa + 9 H+ + 9 NADH + 5 FADH2 in the mitochondrion. Enoyl Coenzyme A Hydratase, encoded by Hsd17b10 or Acadvl or Acadl or Acadm or Echs1 or Hadhb or Acaa2 or Acad9.
- l-carnitine + succinyl coenzyme a <-> CoA + succinyl carnitine in the cytosol. Succ->C4Dcc, encoded by Cpt1a or Cpt1b or Cpt1c.
- l-carnitine + hexacosanoyl coa n c260coa c47h82n7o17p3s <-> CoA + hexacosanoyl carnitine in the cytosol. carnitine O-palmitoyltransferase, encoded by Cpt1c or Cpt1b or Cpt1a.
- hexacosanoyl carnitine [cytosol] -> hexacosanoyl carnitine [mitochondrion]. transport into the mitochondria (carnitine), encoded by Slc25a20.
- CoA + hexacosanoyl carnitine -> l-carnitine + hexacosanoyl-coa (n-c26:0coa) in the mitochondrion. carnitine transferase, encoded by Cpt2.
- CoA + tridecanoylcarnitine <-> l-carnitine + tridecanoyl coenzyme a in the cytosol. Carnitine O-Palmitoyltransferase, encoded by Cpt1a or Cpt1c or Cpt1b.
- CoA + tetradecanoylcarnitine <-> l-carnitine + tetradecanoyl-coa (n-c14:0coa) in the cytosol. Carnitine O-Palmitoyltransferase, encoded by Cpt1a or Cpt1c or Cpt1b.
- 2 H+ + l-carnitine + 9e-tetradecenoyl coenzyme a <-> CoA + tetradecanoylcarnitine in the cytosol. Carnitine O-Palmitoyltransferase, encoded by Cpt1a or Cpt1c or Cpt1b.
- l-carnitine + tetradecanoyl-coa (n-c14:0coa) <-> CoA + tetradecanoylcarnitine in the cytosol. Production of Myristoylcarnitine, encoded by Cpt1b or Cpt1a or Cpt1c or Cpt2.
- tetradecanoylcarnitine [cytosol] -> tetradecanoylcarnitine [mitochondrion]. transport into the mitochondria (carnitine), encoded by Slc25a20.
- l-carnitine + cis-7-tetradecenoyl-CoA <-> CoA + tetradecenoylcarnitine(7) in the cytosol. Carnitine O-Palmitoyltransferase, encoded by Cpt1a or Cpt1c or Cpt1b.
- l-carnitine + (5Z)-tetradecenoyl-CoA(4-) <-> CoA + tetradecenoylcarnitine(9) in the cytosol. Carnitine O-Palmitoyltransferase, encoded by Cpt1a or Cpt1c or Cpt1b.
- CoA + Vaccenyl carnitine <-> l-carnitine + cis-vaccenoyl CoA in the cytosol. Carnitine O-Palmitoyltransferase, encoded by Cpt1a or Cpt1c or Cpt1b.
- l-carnitine + (7Z)-octadecenoyl-CoA <-> CoA + octadecenoylcarnitine(11) in the cytosol. Carnitine O-Palmitoyltransferase, encoded by Cpt1a or Cpt1c or Cpt1b.
- CoA + nonadecanoylcarnitine <-> l-carnitine + nonadecanoyl coenzyme a in the cytosol. Carnitine O-Palmitoyltransferase, encoded by Cpt1a or Cpt1c or Cpt1b.
- atp c10h12n5o13p3 + CoA + nonadecanoic acid <-> amp c10h12n5o7p + diphosphate + nonadecanoyl coenzyme a in the cytosol. Long-Chain-Fatty-Acid Coenzyme A Ligase, encoded by Acsl4 or Acsbg1 or Acsl3 or Acsbg2 or Slc27a2 or Acsl1 or Acsl6 or Acsl5.
- h2o + nonadecanoyl coenzyme a -> H+ + CoA + nonadecanoic acid in the cytosol. Palmitoyl Coenzyme A Hydrolase, encoded by LOC100753222 or LOC100753824 or Acot7 or Baat or LOC100756541 or Them5 or Them4 or LOC100772859 or LOC100773433 or LOC118238884.
- H+ + malonyl coa c24h33n7o19p3s + nonadecanoyl coenzyme a -> co2 + CoA + 3-oxoheneicosanoyl coenzyme a in the cytosol. Very-Long-Chain 3-Oxoacyl Coenzyme A Synthase, encoded by Elovl5 or Elovl1 or Elovl4 or Elovl3 or Elovl7 or LOC100763438 or Elovl2.
- H+ + NADPH + 3-oxoheneicosanoyl coenzyme a -> NADP+ + 3-hydroxyheneicosanoyl coenzyme a in the cytosol. Very-Long-Chain 3-Oxoacyl Coenzyme A Reductase, encoded by Hsd17b12.
- 3-hydroxyheneicosanoyl coenzyme a -> h2o + (2e)-heneicosenoyl coenzyme a in the cytosol. Very-Long-Chain (3R)-3-Hydroxyacyl Coenzyme A Dehydratase, encoded by Hacd3 or Higd2a or Hacd1 or Hacd4 or Hacd2.
- H+ + NADPH + (2e)-heneicosenoyl coenzyme a -> NADP+ + heneicosanoyl coenzyme a in the cytosol. Very-Long-Chain Enoyl Coenzyme A Reductase, encoded by Tecr or Tecrl.
- atp c10h12n5o13p3 + CoA + heneicosanoic acid <-> amp c10h12n5o7p + diphosphate + heneicosanoyl coenzyme a in the cytosol. Long-Chain-Fatty-Acid Coenzyme A Ligase, encoded by Acsl4 or Acsbg1 or Acsl3 or Acsbg2 or Slc27a2 or Acsl1 or Acsl6 or Acsl5.
- h2o + heneicosanoyl coenzyme a -> H+ + CoA + heneicosanoic acid in the cytosol. Palmitoyl Coenzyme A Hydrolase, encoded by LOC100753222 or LOC100753824 or Acot7 or Baat or LOC100756541 or Them5 or Them4 or LOC100772859 or LOC100773433 or LOC118238884.